One subsystem of AGORA2 Escherichia coli KTE7, a genome-scale metabolic model of Escherichia coli KTE7, version 2.01: 24 reactions and 45 genes.

reaction | equation | compartment | EC | gene rule | PMID
aconitase (half-reaction A, Citrate hydro-lyase) | Citrate ⇌ cis-Aconitate + H2O | cytosol | 4.2.1.3 | WAW_RS21495 or (WAW_RS14545 and WAW_RS14545) | -
aconitase (half-reaction B, Isocitrate hydro-lyase) | cis-Aconitate + H2O ⇌ Isocitrate | cytosol | 4.2.1.3 | WAW_RS21495 or (WAW_RS14545 and WAW_RS14545) | -
isocitrate dehydrogenase NAD irreversible | Isocitrate + NAD+ → 2-Oxoglutarate + CO2 + NADH | cytosol | - | - | -
2-oxoglutarate dehydrogenase | 2-Oxoglutarate + H+ + Thiamine diphosphate → 3-Carboxy-1-hydroxypropyl-ThPP + CO2 | cytosol | 1.2.4.2 | 1169317.3.1348_11.peg or 1169317.3.1349_12.peg or 1169317.3.63_11.peg or 1169317.3.64_12.peg or 1169317.3.65_13.peg or 1169317.3.740_13.peg | -
3-Carboxy-1-hydroxypropyl-ThPP:lipoamide | 3-Carboxy-1-hydroxypropyl-ThPP + lipoamide ⇌ S-Succinyldihydrolipoamide + Thiamine diphosphate | cytosol | 1.2.4.2 | 1169317.3.1348_11.peg or 1169317.3.1349_12.peg or 1169317.3.63_11.peg or 1169317.3.64_12.peg or 1169317.3.65_13.peg or 1169317.3.740_13.peg | -
Isocitrate Dehydrogenase (NADP) | Isocitrate + NADP+ → 2-Oxoglutarate + CO2 + NADPH | cytosol | 1.1.1.42 | 1169317.3.1753_7.peg or 1169317.3.1959_7.peg | -
Isocitrate lyase | Isocitrate → glyoxylate + Succinate | cytosol | 4.1.3.1 | 1169317.3.7_41.peg | -
succinate dehydrogenase | FAD + Succinate → FADH2 + Fumarate | cytosol | - | - | -
fumarate reductase | Fumarate + Menaquinol 8 → Menaquinone 8 + Succinate | cytosol | 1.3.99.1 | 1169317.3.268_26.peg or 1169317.3.269_24.peg or 1169317.3.270_23.peg | -
succinate dehydrogenase (irreversible) (menaquinone8) | Menaquinone 8 + Succinate → Fumarate + Menaquinol 8 | cytosol | - | 1169317.3.1343_29.peg or 1169317.3.1344_33.peg | -
fumarate reductase | 2-Demethylmenaquinol 8 + Fumarate → 2-Demethylmenaquinone 8 + Succinate | cytosol | 1.3.99.1 | 1169317.3.268_26.peg or 1169317.3.269_24.peg or 1169317.3.270_23.peg | -
succinate dehydrogenase (irreversible) | Ubiquinone-8 + Succinate → Fumarate + Ubiquinol-8 | cytosol | 1.3.5.2 | 1169317.3.1343_29.peg or 1169317.3.1344_33.peg | -
fumarate reductase | Fumarate + Ubiquinol-8 → Ubiquinone-8 + Succinate | cytosol | 1.3.99.1 | - | -
succinyl-CoA synthetase (ADP-forming) | ATP + CoA + Succinate ⇌ ADP + phosphate + Succinyl-CoA | cytosol | 6.2.1.5 | 1169317.3.1350_21.peg or 1169317.3.1351_20.peg or 1169317.3.66_21.peg or 1169317.3.67_20.peg | -
succinyl-CoA:enzyme N6-(dihydrolipoyl)lysine S-succinyltransferase, irreversible | dihydrolipoamide + Succinyl-CoA → S-Succinyldihydrolipoamide + CoA | cytosol | - | 1169317.3.1348_11.peg or 1169317.3.1349_12.peg or 1169317.3.63_11.peg or 1169317.3.64_12.peg or 1169317.3.65_13.peg or 1169317.3.740_13.peg | -
Fumarase | Fumarate + H2O ⇌ L-malate | cytosol | 4.2.1.2 | 1169317.3.154_34.peg or 1169317.3.2471_36.peg or 1169317.3.2472_34.peg or 1169317.3.254_36.peg | -
(S)-Malate:FAD oxidoreductase, irreversible | FAD + L-malate → FADH2 + Oxaloacetate | cytosol | - | WP_000758066.1 or WAW_RS09890 | -
Malate Dehydrogenase | L-malate + NAD+ ⇌ H+ + NADH + Oxaloacetate | cytosol | 1.1.1.299, 1.1.1.37 | 1169317.3.4243_38.peg or 1169317.3.4458_38.peg or 1169317.3.69_38.peg | -
ITP oxaloacetate carboxy lyase adding ITP phosphoenolpyruvate forming, irreversible | ITP(3-) + Oxaloacetate → CO2 + IDP(3-) + Phosphoenolpyruvate | cytosol | - | WAW_RS01975 or WP_000050149.1 | -
Oxaloacetate synthase, reversible | Citrate + CoA + H+ ⇌ Acetyl-CoA + H2O + Oxaloacetate | cytosol | 2.3.3.1, 2.3.3.3, 4.1.3.7 | 1169317.3.1341.peg | -
phosphoenolpyruvate carboxykinase | ATP + Oxaloacetate → ADP + CO2 + Phosphoenolpyruvate | cytosol | 4.1.1.49 | WAW_RS03200 | -
malic enzyme (NAD) | L-malate + NAD+ → CO2 + NADH + Pyruvate | cytosol | 1.1.1.38 | WAW_RS13840 or WP_000433462.1 | -
Citrate Lyase | Citrate → Acetate + Oxaloacetate | cytosol | 4.1.3.6 | WAW_RS19055 or WAW_RS19060 or WAW_RS19050 | -
succinate dehyrdogenase | FADH2 + Ubiquinone-8 ⇌ FAD + Ubiquinol-8 | cytosol | 1.3.99.1 | ((WP_000775540.1 or WAW_RS18615 or WAW_RS23640) and (WAW_RS23645 or WAW_RS18610)) or WAW_RS18625 or WAW_RS18620 | -

Genes: 1169317.3.1348_11.peg, 1169317.3.1349_12.peg, 1169317.3.63_11.peg, 1169317.3.64_12.peg, 1169317.3.65_13.peg, 1169317.3.740_13.peg, WAW_RS21495, WAW_RS14545, WAW_RS19055, WAW_RS19060, WAW_RS19050, 1169317.3.268_26.peg, 1169317.3.269_24.peg, 1169317.3.270_23.peg, 1169317.3.154_34.peg, 1169317.3.2471_36.peg, 1169317.3.2472_34.peg, 1169317.3.254_36.peg, 1169317.3.1753_7.peg, 1169317.3.1959_7.peg, 1169317.3.7_41.peg, WP_000758066.1, WAW_RS09890, 1169317.3.4243_38.peg, 1169317.3.4458_38.peg, 1169317.3.69_38.peg, WAW_RS13840, WP_000433462.1, WAW_RS01975, WP_000050149.1, 1169317.3.1341.peg, WAW_RS03200, WP_000775540.1, WAW_RS18615, WAW_RS23640, WAW_RS23645, WAW_RS18610, WAW_RS18625, WAW_RS18620, 1169317.3.1343_29.peg, 1169317.3.1344_33.peg, 1169317.3.1350_21.peg, 1169317.3.1351_20.peg, 1169317.3.66_21.peg, 1169317.3.67_20.peg

Subsystem: Citric acid cycle